One subsystem of Tepidimicrobiaceae_MAG_08_testmultiplegenomes (TheMEMOLab/SalmonMicrobialGenomeAtlas_SMGA), a genome-scale metabolic model of an organism or community that the file does not name: 110 reactions and 69 genes.
The model file names no subsystems; reactions are grouped by the subsystem or pathway that their identifiers have in BiGG, VMH, KEGG or MetaCyc, so a group may be only a fragment of its pathway.

reaction | equation | compartment | EC | gene rule | PMID
phosphate transporting ATPase | ATP [cytosol] + H2O [cytosol] + Phosphate [extracellular space] → H+ [cytosol] + ADP [cytosol] + 2 Phosphate [cytosol] | several | 3.6.3.27, 3.A.1.7.-, 7.3.2.1 | Tepidimicrobiaceae_MAG_08__testmultiplegenomes.RAST.CDS.1089 or Tepidimicrobiaceae_MAG_08__testmultiplegenomes.RAST.CDS.1090 or Tepidimicrobiaceae_MAG_08__testmultiplegenomes.RAST.CDS.1092 or (Tepidimicrobiaceae_MAG_08__testmultiplegenomes.RAST.CDS.112 or Tepidimicrobiaceae_MAG_08__testmultiplegenomes.RAST.CDS.1884 or Tepidimicrobiaceae_MAG_08__testmultiplegenomes.RAST.CDS.113) or Tepidimicrobiaceae_MAG_08__testmultiplegenomes.RAST.CDS.1091 | -
Heme transport via ABC system | ATP [cytosol] + H2O [cytosol] + Protoheme [extracellular space] ⇌ H+ [cytosol] + ADP [cytosol] + Phosphate [cytosol] + Protoheme [cytosol] | several | - | unknown gene | -
ABC type manganese permease complex | ATP [cytosol] + H2O [cytosol] + Manganese [extracellular space] → H+ [cytosol] + ADP [cytosol] + Phosphate [cytosol] + Manganese [cytosol] | several | 3.6.3.35, 3.A.1.15.-, 7.2.2.c | Tepidimicrobiaceae_MAG_08__testmultiplegenomes.RAST.CDS.1298 and Tepidimicrobiaceae_MAG_08__testmultiplegenomes.RAST.CDS.1296 and Tepidimicrobiaceae_MAG_08__testmultiplegenomes.RAST.CDS.1297 and Tepidimicrobiaceae_MAG_08__testmultiplegenomes.RAST.CDS.1295 | -
zinc transport via ABC system | ATP [cytosol] + H2O [cytosol] + Zinc [extracellular space] → H+ [cytosol] + ADP [cytosol] + Phosphate [cytosol] + Zinc [cytosol] | several | 3.A.1.15.-, 7.2.2.s | Tepidimicrobiaceae_MAG_08__testmultiplegenomes.RAST.CDS.1645 or (Tepidimicrobiaceae_MAG_08__testmultiplegenomes.RAST.CDS.1646 and Tepidimicrobiaceae_MAG_08__testmultiplegenomes.RAST.CDS.1647) | -
nonpolar amino acid transporting ATPase | ATP [cytosol] + H2O [cytosol] + L-Leucine [extracellular space] → H+ [cytosol] + ADP [cytosol] + Phosphate [cytosol] + L-Leucine [cytosol] | several | 3.6.3.22 | Tepidimicrobiaceae_MAG_08__testmultiplegenomes.RAST.CDS.62 | -
TRANS RXNBWI 115637cemaizeexpLEU | H+ [extracellular space] + L-Leucine [extracellular space] ⇌ H+ [cytosol] + L-Leucine [cytosol] | several | - | unknown gene | -
putrescine transport via ABC system | ATP [cytosol] + H2O [cytosol] + Putrescine [extracellular space] → H+ [cytosol] + ADP [cytosol] + Phosphate [cytosol] + Putrescine [cytosol] | several | 3.6.3.31 | Tepidimicrobiaceae_MAG_08__testmultiplegenomes.RAST.CDS.1640 or Tepidimicrobiaceae_MAG_08__testmultiplegenomes.RAST.CDS.27 or Tepidimicrobiaceae_MAG_08__testmultiplegenomes.RAST.CDS.1642 or Tepidimicrobiaceae_MAG_08__testmultiplegenomes.RAST.CDS.1641 | -
Transport of putrescine extracellular | H+ [extracellular space] + Putrescine [extracellular space] ⇌ H+ [cytosol] + Putrescine [cytosol] | several | - | unknown gene | -
nonpolar amino acid transporting ATPase | ATP [cytosol] + H2O [cytosol] + L-Valine [extracellular space] → H+ [cytosol] + ADP [cytosol] + Phosphate [cytosol] + L-Valine [cytosol] | several | 3.6.3.22 | Tepidimicrobiaceae_MAG_08__testmultiplegenomes.RAST.CDS.62 | -
TRANS RXNBWI 115637cemaizeexpVAL | H+ [extracellular space] + L-Valine [extracellular space] ⇌ H+ [cytosol] + L-Valine [cytosol] | several | - | unknown gene | -
nickel transport via ABC system | ATP [cytosol] + H2O [cytosol] + Nickel [extracellular space] → H+ [cytosol] + ADP [cytosol] + Phosphate [cytosol] + Nickel [cytosol] | several | 3.6.3.24, 7.2.2.i | Tepidimicrobiaceae_MAG_08__testmultiplegenomes.RAST.CDS.261 | -
nonpolar amino acid transporting ATPase | ATP [cytosol] + H2O [cytosol] + L-Isoleucine [extracellular space] → H+ [cytosol] + ADP [cytosol] + Phosphate [cytosol] + L-Isoleucine [cytosol] | several | 3.6.3.22 | Tepidimicrobiaceae_MAG_08__testmultiplegenomes.RAST.CDS.62 | -
TRANS RXNBWI 115637cemaizeexpILE | H+ [extracellular space] + L-Isoleucine [extracellular space] ⇌ H+ [cytosol] + L-Isoleucine [cytosol] | several | - | unknown gene | -
D methionine transport via ABC system | ATP [cytosol] + H2O [cytosol] + D-Methionine [extracellular space] → H+ [cytosol] + ADP [cytosol] + Phosphate [cytosol] + D-Methionine [cytosol] | several | 7.4.2.j | Tepidimicrobiaceae_MAG_08__testmultiplegenomes.RAST.CDS.836 and Tepidimicrobiaceae_MAG_08__testmultiplegenomes.RAST.CDS.837 | -
Vitamin ABC transport | ATP [cytosol] + H2O [cytosol] + cbl3 [extracellular space] → H+ [cytosol] + ADP [cytosol] + Phosphate [cytosol] + cbl3 [cytosol] | several | - | Tepidimicrobiaceae_MAG_08__testmultiplegenomes.RAST.CDS.1460 or (Tepidimicrobiaceae_MAG_08__testmultiplegenomes.RAST.CDS.22 or Tepidimicrobiaceae_MAG_08__testmultiplegenomes.RAST.CDS.1459) or Tepidimicrobiaceae_MAG_08__testmultiplegenomes.RAST.CDS.23 | -
ATP phosphohydrolase ferric ion transporting | ATP [cytosol] + H2O [cytosol] + Iron (Fe3+) [extracellular space] → H+ [cytosol] + ADP [cytosol] + Phosphate [cytosol] + Iron (Fe3+) [cytosol] | several | 3.6.3.30, 7.2.2.e | unknown gene | -
Uracil permease | H+ [extracellular space] + Uracil [extracellular space] ⇌ H+ [cytosol] + Uracil [cytosol] | several | 2.A.40.-.- | Tepidimicrobiaceae_MAG_08__testmultiplegenomes.RAST.CDS.740 | -
TRANS RXNBWI 115525cemaizeexpNA plus | 2 H+ [cytosol] + Sodium [extracellular space] ⇌ 2 H+ [extracellular space] + Sodium [cytosol] | several | - | (Tepidimicrobiaceae_MAG_08__testmultiplegenomes.RAST.CDS.1009 and (Tepidimicrobiaceae_MAG_08__testmultiplegenomes.RAST.CDS.1277 or Tepidimicrobiaceae_MAG_08__testmultiplegenomes.RAST.CDS.1804 or Tepidimicrobiaceae_MAG_08__testmultiplegenomes.RAST.CDS.1057)) or Tepidimicrobiaceae_MAG_08__testmultiplegenomes.RAST.CDS.1009 or Tepidimicrobiaceae_MAG_08__testmultiplegenomes.RAST.CDS.266 or (Tepidimicrobiaceae_MAG_08__testmultiplegenomes.RAST.CDS.1485 or Tepidimicrobiaceae_MAG_08__testmultiplegenomes.RAST.CDS.920) or Tepidimicrobiaceae_MAG_08__testmultiplegenomes.RAST.CDS.165 | -
TRANS RXNBWI 115637cemaizeexpL ASPARTATE | L-Aspartate [extracellular space] + H+ [extracellular space] ⇌ H+ [cytosol] + L-Aspartate [cytosol] | several | - | Tepidimicrobiaceae_MAG_08__testmultiplegenomes.RAST.CDS.1469 | -
nonpolar amino acid transporting ATPase | ATP [cytosol] + H2O [cytosol] + L-Methionine [extracellular space] → H+ [cytosol] + ADP [cytosol] + Phosphate [cytosol] + L-Methionine [cytosol] | several | 3.6.3.22 | (Tepidimicrobiaceae_MAG_08__testmultiplegenomes.RAST.CDS.837 and Tepidimicrobiaceae_MAG_08__testmultiplegenomes.RAST.CDS.836) or Tepidimicrobiaceae_MAG_08__testmultiplegenomes.RAST.CDS.838 | -
TRANS RXNBWI 115637cemaizeexpMET | H+ [extracellular space] + L-Methionine [extracellular space] ⇌ H+ [cytosol] + L-Methionine [cytosol] | several | - | unknown gene | -
Biotin ABC transporter | ATP [cytosol] + H2O [cytosol] + Biotin [extracellular space] → H+ [cytosol] + ADP [cytosol] + Phosphate [cytosol] + Biotin [cytosol] | several | - | Tepidimicrobiaceae_MAG_08__testmultiplegenomes.RAST.CDS.1882 or Tepidimicrobiaceae_MAG_08__testmultiplegenomes.RAST.CDS.28 | -
Biotin uptake | Biotin [extracellular space] + H+ [extracellular space] ⇌ H+ [cytosol] + Biotin [cytosol] | several | - | unknown gene | -
D glucose transport via PEP Pyr PTS | D-Glucose [extracellular space] + Phosphoenolpyruvate [cytosol] → Pyruvate [cytosol] + D-Glucose 6-phosphate [cytosol] | several | - | Tepidimicrobiaceae_MAG_08__testmultiplegenomes.RAST.CDS.1002 | -
folate transport via proton simport | Folate [extracellular space] + H+ [extracellular space] ⇌ H+ [cytosol] + Folate [cytosol] | several | - | unknown gene | -
TRANS RXNBWI 115637cemaizeexpHIS | H+ [extracellular space] + L-Histidine [extracellular space] ⇌ H+ [cytosol] + L-Histidine [cytosol] | several | - | unknown gene | -
TRANS RXNBWI 115637cemaizeexpTHR | H+ [extracellular space] + L-Threonine [extracellular space] ⇌ H+ [cytosol] + L-Threonine [cytosol] | several | - | unknown gene | -
TRANS RXNBWI 115637cemaizeexpTYR | H+ [extracellular space] + L-Tyrosine [extracellular space] ⇌ H+ [cytosol] + L-Tyrosine [cytosol] | several | 2.A.3.1.- | unknown gene | -
TRANS RXNBWI 115637cemaizeexpARG | L-Arginine [extracellular space] + H+ [extracellular space] ⇌ H+ [cytosol] + L-Arginine [cytosol] | several | - | unknown gene | -
arginineornithine antiporter periplasm | L-Arginine [extracellular space] + Ornithine [cytosol] ⇌ Ornithine [extracellular space] + L-Arginine [cytosol] | several | - | Tepidimicrobiaceae_MAG_08__testmultiplegenomes.RAST.CDS.159 or Tepidimicrobiaceae_MAG_08__testmultiplegenomes.RAST.CDS.1922 or Tepidimicrobiaceae_MAG_08__testmultiplegenomes.RAST.CDS.1476 | -
L lysine transport out via proton antiport reversible | H+ [extracellular space] + L-Lysine [cytosol] ⇌ H+ [cytosol] + L-Lysine [extracellular space] | several | - | Tepidimicrobiaceae_MAG_08__testmultiplegenomes.RAST.CDS.831 | -
TRANS RXNBWI 115637cemaizeexpPHE | H+ [extracellular space] + L-Phenylalanine [extracellular space] ⇌ H+ [cytosol] + L-Phenylalanine [cytosol] | several | 2.A.3.1.- | unknown gene | -
TRANS RXNBWI 115637cemaizeexpSER | H+ [extracellular space] + L-Serine [extracellular space] ⇌ H+ [cytosol] + L-Serine [cytosol] | several | 2.A.42.-.- | unknown gene | -
Pantothenate reversible transport via proton symport | H+ [extracellular space] + pnto_R [extracellular space] ⇌ H+ [cytosol] + pnto_R [cytosol] | several | - | unknown gene | -
Nicotinate transport Plasma membrane | Nicotinate [extracellular space] ⇌ Nicotinate [cytosol] | several | - | unknown gene | -
phosphate transport inout via three Na plus symporter | 3 Sodium [extracellular space] + Phosphate [extracellular space] → Phosphate [cytosol] + 3 Sodium [cytosol] | several | 2.A.58.-.- | Tepidimicrobiaceae_MAG_08__testmultiplegenomes.RAST.CDS.1782 | -
TRANS RXN 203ce | Adenosine [extracellular space] + H+ [extracellular space] → H+ [cytosol] + Adenosine [cytosol] | several | - | unknown gene | -
TRANS RXNBWI 115401cemaizeexpOH | H2O [extracellular space] ⇌ H2O [cytosol] | several | - | unknown gene | -
CO2 transporter via diffusion | CO2 [extracellular space] ⇌ CO2 [cytosol] | several | - | unknown gene | -
TRANS RXNAVI 26568ce | O2 [extracellular space] → O2 [cytosol] | several | - | unknown gene | -
TRANS RXNBWI 115637cemaizeexpL ALPHA ALANINE | L-Alanine [extracellular space] + H+ [extracellular space] ⇌ H+ [cytosol] + L-Alanine [cytosol] | several | - | unknown gene | -
Transport of arabinose low affinity extracellular | D Arabinose [extracellular space] → D Arabinose [cytosol] | several | - | unknown gene | -
arsenobetaine transport in via proton symport | ARSENOBETAINE C5H11AsO2 [extracellular space] + H+ [extracellular space] ⇌ H+ [cytosol] + ARSENOBETAINE C5H11AsO2 [cytosol] | several | - | Tepidimicrobiaceae_MAG_08__testmultiplegenomes.RAST.CDS.1017 or Tepidimicrobiaceae_MAG_08__testmultiplegenomes.RAST.CDS.1760 | -
TRANS RXNBWI 115637cemaizeexpASN | L-Asparagine [extracellular space] + H+ [extracellular space] ⇌ H+ [cytosol] + L-Asparagine [cytosol] | several | - | unknown gene | -
calcium transport inout via proton antiporter | H+ [cytosol] + Calcium [extracellular space] → H+ [extracellular space] + Calcium [cytosol] | several | 2.A.19.-.- | unknown gene | -
Cadmium translocating P type ATPase | ATP [cytosol] + H2O [cytosol] + Cadmium [cytosol] → H+ [cytosol] + ADP [cytosol] + Phosphate [cytosol] + Cadmium [extracellular space] | several | 3.6.3.3, 3.6.3.46, 3.A.3.-.- | Tepidimicrobiaceae_MAG_08__testmultiplegenomes.RAST.CDS.1751 | -
chromate transport out via proton antiport | H+ [extracellular space] + Chromate [cytosol] ⇌ H+ [cytosol] + Chromate [extracellular space] | several | 2.A.51.-.- | Tepidimicrobiaceae_MAG_08__testmultiplegenomes.RAST.CDS.1264 or Tepidimicrobiaceae_MAG_08__testmultiplegenomes.RAST.CDS.1263 | -
oligopeptide transporting ATPase | ATP [cytosol] + H2O [cytosol] + alaasp [extracellular space] → H+ [cytosol] + ADP [cytosol] + Phosphate [cytosol] + alaasp [cytosol] | several | 3.6.3.23, 3.A.1.5.- | Tepidimicrobiaceae_MAG_08__testmultiplegenomes.RAST.CDS.547 or Tepidimicrobiaceae_MAG_08__testmultiplegenomes.RAST.CDS.1722 | -
Dipeptide transport via ABC system gly glu | ATP [cytosol] + H2O [cytosol] + L glycinylglutamate [extracellular space] → H+ [cytosol] + ADP [cytosol] + Phosphate [cytosol] + L glycinylglutamate [cytosol] | several | - | Tepidimicrobiaceae_MAG_08__testmultiplegenomes.RAST.CDS.1722 or Tepidimicrobiaceae_MAG_08__testmultiplegenomes.RAST.CDS.547 | -
oligopeptide transporting ATPase | ATP [cytosol] + H2O [cytosol] + L Glycinylmethionine [extracellular space] → H+ [cytosol] + ADP [cytosol] + Phosphate [cytosol] + L Glycinylmethionine [cytosol] | several | 3.6.3.23, 3.A.1.5.- | Tepidimicrobiaceae_MAG_08__testmultiplegenomes.RAST.CDS.547 or Tepidimicrobiaceae_MAG_08__testmultiplegenomes.RAST.CDS.1722 | -
Dipeptide transport via ABC system met ala | ATP [cytosol] + H2O [cytosol] + metala [extracellular space] → H+ [cytosol] + ADP [cytosol] + Phosphate [cytosol] + metala [cytosol] | several | - | Tepidimicrobiaceae_MAG_08__testmultiplegenomes.RAST.CDS.1722 or Tepidimicrobiaceae_MAG_08__testmultiplegenomes.RAST.CDS.547 | -
oligopeptide transporting ATPase | ATP [cytosol] + H2O [cytosol] + glyasp [extracellular space] → H+ [cytosol] + ADP [cytosol] + Phosphate [cytosol] + glyasp [cytosol] | several | 3.6.3.23 | Tepidimicrobiaceae_MAG_08__testmultiplegenomes.RAST.CDS.1722 or Tepidimicrobiaceae_MAG_08__testmultiplegenomes.RAST.CDS.547 | -
Dipeptide transport via ABC system gly pro L | ATP [cytosol] + H2O [cytosol] + Glycylproline [extracellular space] → H+ [cytosol] + ADP [cytosol] + Phosphate [cytosol] + Glycylproline [cytosol] | several | - | Tepidimicrobiaceae_MAG_08__testmultiplegenomes.RAST.CDS.1722 or Tepidimicrobiaceae_MAG_08__testmultiplegenomes.RAST.CDS.547 | -
oligopeptide transporting ATPase | ATP [cytosol] + H2O [cytosol] + Cys Gly [extracellular space] → H+ [cytosol] + ADP [cytosol] + Phosphate [cytosol] + Cys Gly [cytosol] | several | 3.6.3.23, 3.A.1.5.- | Tepidimicrobiaceae_MAG_08__testmultiplegenomes.RAST.CDS.1722 or Tepidimicrobiaceae_MAG_08__testmultiplegenomes.RAST.CDS.547 | -
oligopeptide transporting ATPase | ATP [cytosol] + H2O [cytosol] + alagln [extracellular space] → H+ [cytosol] + ADP [cytosol] + Phosphate [cytosol] + alagln [cytosol] | several | 3.6.3.23, 3.A.1.5.- | Tepidimicrobiaceae_MAG_08__testmultiplegenomes.RAST.CDS.547 or Tepidimicrobiaceae_MAG_08__testmultiplegenomes.RAST.CDS.1722 | -
Dipeptide transport via ABC system ala glu | ATP [cytosol] + H2O [cytosol] + alaglu [extracellular space] → H+ [cytosol] + ADP [cytosol] + Phosphate [cytosol] + alaglu [cytosol] | several | - | Tepidimicrobiaceae_MAG_08__testmultiplegenomes.RAST.CDS.547 or Tepidimicrobiaceae_MAG_08__testmultiplegenomes.RAST.CDS.1722 | -
oligopeptide transporting ATPase | ATP [cytosol] + H2O [cytosol] + L-alanylglycine [extracellular space] → H+ [cytosol] + ADP [cytosol] + Phosphate [cytosol] + L-alanylglycine [cytosol] | several | 3.6.3.23, 3.A.1.5.- | Tepidimicrobiaceae_MAG_08__testmultiplegenomes.RAST.CDS.547 or Tepidimicrobiaceae_MAG_08__testmultiplegenomes.RAST.CDS.1722 | -
oligopeptide transporting ATPase | ATP [cytosol] + H2O [cytosol] + L alaninylhistidine [extracellular space] → H+ [cytosol] + ADP [cytosol] + Phosphate [cytosol] + L alaninylhistidine [cytosol] | several | 3.6.3.23, 3.A.1.5.- | Tepidimicrobiaceae_MAG_08__testmultiplegenomes.RAST.CDS.1722 or Tepidimicrobiaceae_MAG_08__testmultiplegenomes.RAST.CDS.547 | -
oligopeptide transporting ATPase | ATP [cytosol] + H2O [cytosol] + L alaninylleucine [extracellular space] → H+ [cytosol] + ADP [cytosol] + Phosphate [cytosol] + L alaninylleucine [cytosol] | several | 3.6.3.23, 3.A.1.5.- | Tepidimicrobiaceae_MAG_08__testmultiplegenomes.RAST.CDS.547 or Tepidimicrobiaceae_MAG_08__testmultiplegenomes.RAST.CDS.1722 | -
Dipeptide transport via ABC system ala thr | ATP [cytosol] + H2O [cytosol] + L alaninylthreonine [extracellular space] → H+ [cytosol] + ADP [cytosol] + Phosphate [cytosol] + L alaninylthreonine [cytosol] | several | - | Tepidimicrobiaceae_MAG_08__testmultiplegenomes.RAST.CDS.1722 or Tepidimicrobiaceae_MAG_08__testmultiplegenomes.RAST.CDS.547 | -
Dipeptide transport via ABC system gly asn | ATP [cytosol] + H2O [cytosol] + glyasn [extracellular space] → H+ [cytosol] + ADP [cytosol] + Phosphate [cytosol] + glyasn [cytosol] | several | - | Tepidimicrobiaceae_MAG_08__testmultiplegenomes.RAST.CDS.547 or Tepidimicrobiaceae_MAG_08__testmultiplegenomes.RAST.CDS.1722 | -
oligopeptide transporting ATPase | ATP [cytosol] + H2O [cytosol] + L glycinylglutamine [extracellular space] → H+ [cytosol] + ADP [cytosol] + Phosphate [cytosol] + L glycinylglutamine [cytosol] | several | 3.6.3.23, 3.A.1.5.- | Tepidimicrobiaceae_MAG_08__testmultiplegenomes.RAST.CDS.1722 or Tepidimicrobiaceae_MAG_08__testmultiplegenomes.RAST.CDS.547 | -
Transport of dicarboxylates extracellular | Fumarate [extracellular space] + H+ [extracellular space] ⇌ H+ [cytosol] + Fumarate [cytosol] | several | 2.A.56.-.- | Tepidimicrobiaceae_MAG_08__testmultiplegenomes.RAST.CDS.1912 | -
Glycine betaine transport via proton symport reversible | Glycine betaine [extracellular space] + H+ [extracellular space] ⇌ H+ [cytosol] + Glycine betaine [cytosol] | several | 2.A.1.6.- | Tepidimicrobiaceae_MAG_08__testmultiplegenomes.RAST.CDS.1760 or Tepidimicrobiaceae_MAG_08__testmultiplegenomes.RAST.CDS.1017 | -
L lactate reversible transport via proton symport | H+ [cytosol] + L-Lactate [cytosol] → H+ [extracellular space] + L-Lactate [extracellular space] | several | - | unknown gene | -
D malate transport in via proton symport | H+ [extracellular space] + D-Malate [extracellular space] ⇌ H+ [cytosol] + D-Malate [cytosol] | several | - | Tepidimicrobiaceae_MAG_08__testmultiplegenomes.RAST.CDS.1912 | -
L methionine S oxide transport via ABC system | ATP [cytosol] + H2O [cytosol] + L-Methionine Sulfoxide [extracellular space] → H+ [cytosol] + ADP [cytosol] + Phosphate [cytosol] + L-Methionine Sulfoxide [cytosol] | several | - | Tepidimicrobiaceae_MAG_08__testmultiplegenomes.RAST.CDS.836 and Tepidimicrobiaceae_MAG_08__testmultiplegenomes.RAST.CDS.837 | -
L methionine R oxide transport via ABC system | ATP [cytosol] + H2O [cytosol] + L-methionine-R-sulfoxide [extracellular space] → H+ [cytosol] + ADP [cytosol] + Phosphate [cytosol] + L-methionine-R-sulfoxide [cytosol] | several | - | Tepidimicrobiaceae_MAG_08__testmultiplegenomes.RAST.CDS.836 and Tepidimicrobiaceae_MAG_08__testmultiplegenomes.RAST.CDS.837 | -
nitrate transport in via proton symport | H+ [extracellular space] + Nitrate [extracellular space] → H+ [cytosol] + Nitrate [cytosol] | several | - | unknown gene | -
Nitrate reductase Menaquinol 8 periplasm | 2 H+ [cytosol] + Nitrate [cytosol] + Menaquinol 8 [cytosol] → H2O [cytosol] + 2 H+ [extracellular space] + Nitrite [cytosol] + Menaquinone 8 [cytosol] | several | - | Tepidimicrobiaceae_MAG_08__testmultiplegenomes.RAST.CDS.538 | -
Nitrate reductase cytochrome c type 2 protons translocated | 3 H+ [extracellular space] + Nitrate [cytosol] + cytcr [cytosol] → H2O [cytosol] + Nitrite [cytosol] + cytcox [cytosol] | several | - | Tepidimicrobiaceae_MAG_08__testmultiplegenomes.RAST.CDS.538 | -
TRANS RXNBWI 115637cemaizeexpPRO | H+ [extracellular space] + L-Proline [extracellular space] ⇌ H+ [cytosol] + L-Proline [cytosol] | several | - | unknown gene | -
riboflavin transport in via proton symport | H+ [extracellular space] + Riboflavin [extracellular space] ⇌ H+ [cytosol] + Riboflavin [cytosol] | several | - | Tepidimicrobiaceae_MAG_08__testmultiplegenomes.RAST.CDS.637 | -
sulfate transport in via proton symport | H+ [extracellular space] + Sulfate [extracellular space] → H+ [cytosol] + Sulfate [cytosol] | several | 2.A.53.-.- | unknown gene | -
Transport of succinate extracellular | H+ [extracellular space] + Succinate [extracellular space] ⇌ H+ [cytosol] + Succinate [cytosol] | several | 2.A.56.-.- | Tepidimicrobiaceae_MAG_08__testmultiplegenomes.RAST.CDS.1912 | -
TRANS RXNBWI 115637cemaizeexpTRP | H+ [extracellular space] + L-Tryptophan [extracellular space] ⇌ H+ [cytosol] + L-Tryptophan [cytosol] | several | 2.A.3.1.- | unknown gene | -
1 2 diacylglycerol transport via flipping periplasm to cytoplasm n C18 0 | 1,2-Diacyl-sn-glycerol (dioctadecanoyl, n-C18:0) [extracellular space] → 1,2-Diacyl-sn-glycerol (dioctadecanoyl, n-C18:0) [cytosol] | several | - | unknown gene | -
Adenosylcobalamin transport via ABC system periplasm | ATP [cytosol] + H2O [cytosol] + Adenosylcobalamin [extracellular space] → H+ [cytosol] + ADP [cytosol] + Phosphate [cytosol] + Adenosylcobalamin [cytosol] | several | 3.6.3.33 | (Tepidimicrobiaceae_MAG_08__testmultiplegenomes.RAST.CDS.22 or Tepidimicrobiaceae_MAG_08__testmultiplegenomes.RAST.CDS.1459) or Tepidimicrobiaceae_MAG_08__testmultiplegenomes.RAST.CDS.1460 or Tepidimicrobiaceae_MAG_08__testmultiplegenomes.RAST.CDS.23 | -
ABC 5 RXNcp | ATP [cytosol] + H2O [cytosol] + Cob(I)alamin [extracellular space] → H+ [cytosol] + ADP [cytosol] + Phosphate [cytosol] + Cob(I)alamin [cytosol] | several | 3.6.3.33 | Tepidimicrobiaceae_MAG_08__testmultiplegenomes.RAST.CDS.1460 or (Tepidimicrobiaceae_MAG_08__testmultiplegenomes.RAST.CDS.22 or Tepidimicrobiaceae_MAG_08__testmultiplegenomes.RAST.CDS.1459) or Tepidimicrobiaceae_MAG_08__testmultiplegenomes.RAST.CDS.23 | -
Chlorideproton antiport | H+ [cytosol] + 2 Chloride [extracellular space] → H+ [extracellular space] + 2 Chloride [cytosol] | several | - | unknown gene | -
cobalt Co plus 2 transport out via proton antiport periplasm | H+ [cytosol] + Co2+ [extracellular space] → H+ [extracellular space] + Co2+ [cytosol] | several | - | unknown gene | -
M diaminopimelic acid ABC transport periplasm | ATP [cytosol] + H2O [cytosol] + 26dap_M [extracellular space] → H+ [cytosol] + ADP [cytosol] + Phosphate [cytosol] + 26dap_M [cytosol] | several | 7.4.2.- | unknown gene | -
iron II transport via diffusion extracellular to periplasm | Fe2+ [cytosol] ⇌ Fe2+ [extracellular space] | several | - | Tepidimicrobiaceae_MAG_08__testmultiplegenomes.RAST.CDS.1753 | -
GTP transport via diffusion extracellular to periplasm | GTP [extracellular space] → GTP [cytosol] | several | - | unknown gene | -
hydrogen transport via diffusion extracellular to periplasm | Hydrogen [cytosol] ⇌ Hydrogen [extracellular space] | several | - | unknown gene | -
Mercury Hg plus 2 ABC transporter periplasm | ATP [cytosol] + H2O [cytosol] + Mercury charged 2 [cytosol] → H+ [cytosol] + ADP [cytosol] + Phosphate [cytosol] + Mercury charged 2 [extracellular space] | several | - | Tepidimicrobiaceae_MAG_08__testmultiplegenomes.RAST.CDS.1751 | -
Mg2 plus importing ATPase | ATP [cytosol] + H2O [cytosol] + Magnesium [extracellular space] → H+ [cytosol] + ADP [cytosol] + Phosphate [cytosol] + Magnesium [cytosol] | several | 3.6.3.2, 7.2.2.m | unknown gene | -
Thiamine transporter | H+ [extracellular space] + Thiamin [extracellular space] ⇌ H+ [cytosol] + Thiamin [cytosol] | several | - | unknown gene | -
TRANS RXNBWI 115637cemaizeexpGLN | L-Glutamine [extracellular space] + H+ [extracellular space] ⇌ H+ [cytosol] + L-Glutamine [cytosol] | several | - | unknown gene | -
TRANS RXNAVI 26378cebrachyexpTTP | DTTP [extracellular space] → DTTP [cytosol] | several | - | unknown gene | -
TRANS RXNBWI 115637cemaizeexpCYS | L-Cysteine [extracellular space] + H+ [extracellular space] ⇌ H+ [cytosol] + L-Cysteine [cytosol] | several | - | unknown gene | -
S adenosylmethionine permease SAM3 | S-Adenosyl-L-methionine [extracellular space] + H+ [extracellular space] ⇌ H+ [cytosol] + S-Adenosyl-L-methionine [cytosol] | several | - | unknown gene | -
Lead Pb plus 2 ABC transporter | ATP [cytosol] + H2O [cytosol] + Pb [cytosol] → H+ [cytosol] + ADP [cytosol] + Phosphate [cytosol] + Pb [extracellular space] | several | - | Tepidimicrobiaceae_MAG_08__testmultiplegenomes.RAST.CDS.1751 | -
Methane Transport | Methane [extracellular space] ⇌ Methane [cytosol] | several | - | unknown gene | -
Methanol diffusion | Methanol [extracellular space] ⇌ Methanol [cytosol] | several | - | unknown gene | -
Pyridoxal transport | Pyridoxal [extracellular space] ⇌ Pyridoxal [cytosol] | several | - | unknown gene | -
Gly Cys ABC transporters | ATP [cytosol] + H2O [cytosol] + glycys [extracellular space] → H+ [cytosol] + ADP [cytosol] + Phosphate [cytosol] + glycys [cytosol] | several | 3.A.1.5.- | (Tepidimicrobiaceae_MAG_08__testmultiplegenomes.RAST.CDS.1157 or Tepidimicrobiaceae_MAG_08__testmultiplegenomes.RAST.CDS.544 or Tepidimicrobiaceae_MAG_08__testmultiplegenomes.RAST.CDS.995 or Tepidimicrobiaceae_MAG_08__testmultiplegenomes.RAST.CDS.259) or (Tepidimicrobiaceae_MAG_08__testmultiplegenomes.RAST.CDS.547 or Tepidimicrobiaceae_MAG_08__testmultiplegenomes.RAST.CDS.1722) or (Tepidimicrobiaceae_MAG_08__testmultiplegenomes.RAST.CDS.1158 or Tepidimicrobiaceae_MAG_08__testmultiplegenomes.RAST.CDS.258 or Tepidimicrobiaceae_MAG_08__testmultiplegenomes.RAST.CDS.996) | -
Gly Leu ABC transporters | ATP [cytosol] + H2O [cytosol] + Glycylleucine [extracellular space] → H+ [cytosol] + ADP [cytosol] + Phosphate [cytosol] + Glycylleucine [cytosol] | several | 3.A.1.5.- | Tepidimicrobiaceae_MAG_08__testmultiplegenomes.RAST.CDS.547 or Tepidimicrobiaceae_MAG_08__testmultiplegenomes.RAST.CDS.1722 | -
Gly Phe ABC transporters | ATP [cytosol] + H2O [cytosol] + Glycylphenylalanine [extracellular space] → H+ [cytosol] + ADP [cytosol] + Phosphate [cytosol] + Glycylphenylalanine [cytosol] | several | 3.A.1.5.- | Tepidimicrobiaceae_MAG_08__testmultiplegenomes.RAST.CDS.1722 or Tepidimicrobiaceae_MAG_08__testmultiplegenomes.RAST.CDS.547 | -
Gly Try ABC transporters | ATP [cytosol] + H2O [cytosol] + glytyr [extracellular space] → H+ [cytosol] + ADP [cytosol] + Phosphate [cytosol] + glytyr [cytosol] | several | 3.A.1.5.- | Tepidimicrobiaceae_MAG_08__testmultiplegenomes.RAST.CDS.547 or Tepidimicrobiaceae_MAG_08__testmultiplegenomes.RAST.CDS.1722 | -
spermidine transport via ABC system | ATP [cytosol] + H2O [cytosol] + Spermidine [extracellular space] → H+ [cytosol] + ADP [cytosol] + Phosphate [cytosol] + Spermidine [cytosol] | several | 3.6.3.31 | Tepidimicrobiaceae_MAG_08__testmultiplegenomes.RAST.CDS.1640 or Tepidimicrobiaceae_MAG_08__testmultiplegenomes.RAST.CDS.27 or Tepidimicrobiaceae_MAG_08__testmultiplegenomes.RAST.CDS.1642 or Tepidimicrobiaceae_MAG_08__testmultiplegenomes.RAST.CDS.1641 | -
spermidine transport in via proton antiport | H+ [extracellular space] + Spermidine [cytosol] ⇌ H+ [cytosol] + Spermidine [extracellular space] | several | - | unknown gene | -
TRANS RXN 187ce | Potassium [cytosol] → Potassium [extracellular space] | several | 1.A.1.-.- | Tepidimicrobiaceae_MAG_08__testmultiplegenomes.RAST.CDS.1189 | -
TRANS RXN 3ce | H+ [extracellular space] + Potassium [extracellular space] ⇌ H+ [cytosol] + Potassium [cytosol] | several | 2.A.37.-.- | Tepidimicrobiaceae_MAG_08__testmultiplegenomes.RAST.CDS.1270 or Tepidimicrobiaceae_MAG_08__testmultiplegenomes.RAST.CDS.1271 | -
TRANS RXNBWI 115637cemaizeexpGLT | H+ [cytosol] + L-Glutamate [cytosol] → L-Glutamate [extracellular space] + H+ [extracellular space] | several | - | Tepidimicrobiaceae_MAG_08__testmultiplegenomes.RAST.CDS.1469 | -
Na plus glutamate symport | L-Glutamate [extracellular space] + Sodium [extracellular space] ⇌ L-Glutamate [cytosol] + Sodium [cytosol] | several | - | Tepidimicrobiaceae_MAG_08__testmultiplegenomes.RAST.CDS.1967 or Tepidimicrobiaceae_MAG_08__testmultiplegenomes.RAST.CDS.1469 | -
Copper transporting ATPase | ATP [cytosol] + H2O [cytosol] + Copper [cytosol] → H+ [cytosol] + ADP [cytosol] + Phosphate [cytosol] + Copper [extracellular space] | several | 3.6.3.-, 3.6.3.4, 3.A.3.-.- | Tepidimicrobiaceae_MAG_08__testmultiplegenomes.RAST.CDS.1390 or Tepidimicrobiaceae_MAG_08__testmultiplegenomes.RAST.CDS.1751 | -
Copper transport via ABC system | ATP [cytosol] + H2O [cytosol] + Copper [extracellular space] → H+ [cytosol] + ADP [cytosol] + Phosphate [cytosol] + Copper [cytosol] | several | - | Tepidimicrobiaceae_MAG_08__testmultiplegenomes.RAST.CDS.1751 or Tepidimicrobiaceae_MAG_08__testmultiplegenomes.RAST.CDS.1390 | -
TRANS RXNBWI 115637cemaizeexpGLY | H+ [cytosol] + Glycine [cytosol] → Glycine [extracellular space] + H+ [extracellular space] | several | 2.A.3.1.- | unknown gene | -
glycine transport in via sodium symport periplasm | Glycine [extracellular space] + Sodium [extracellular space] ⇌ Glycine [cytosol] + Sodium [cytosol] | several | - | Tepidimicrobiaceae_MAG_08__testmultiplegenomes.RAST.CDS.783 | -

Genes: Tepidimicrobiaceae_MAG_08__testmultiplegenomes.RAST.CDS.1089, Tepidimicrobiaceae_MAG_08__testmultiplegenomes.RAST.CDS.1090, Tepidimicrobiaceae_MAG_08__testmultiplegenomes.RAST.CDS.1092, Tepidimicrobiaceae_MAG_08__testmultiplegenomes.RAST.CDS.112, Tepidimicrobiaceae_MAG_08__testmultiplegenomes.RAST.CDS.1884, Tepidimicrobiaceae_MAG_08__testmultiplegenomes.RAST.CDS.113, Tepidimicrobiaceae_MAG_08__testmultiplegenomes.RAST.CDS.1091, Tepidimicrobiaceae_MAG_08__testmultiplegenomes.RAST.CDS.1298, Tepidimicrobiaceae_MAG_08__testmultiplegenomes.RAST.CDS.1296, Tepidimicrobiaceae_MAG_08__testmultiplegenomes.RAST.CDS.1297, Tepidimicrobiaceae_MAG_08__testmultiplegenomes.RAST.CDS.1295, Tepidimicrobiaceae_MAG_08__testmultiplegenomes.RAST.CDS.1645, Tepidimicrobiaceae_MAG_08__testmultiplegenomes.RAST.CDS.1646, Tepidimicrobiaceae_MAG_08__testmultiplegenomes.RAST.CDS.1647, Tepidimicrobiaceae_MAG_08__testmultiplegenomes.RAST.CDS.62, Tepidimicrobiaceae_MAG_08__testmultiplegenomes.RAST.CDS.1640, Tepidimicrobiaceae_MAG_08__testmultiplegenomes.RAST.CDS.27, Tepidimicrobiaceae_MAG_08__testmultiplegenomes.RAST.CDS.1642, Tepidimicrobiaceae_MAG_08__testmultiplegenomes.RAST.CDS.1641, Tepidimicrobiaceae_MAG_08__testmultiplegenomes.RAST.CDS.261, Tepidimicrobiaceae_MAG_08__testmultiplegenomes.RAST.CDS.836, Tepidimicrobiaceae_MAG_08__testmultiplegenomes.RAST.CDS.837, Tepidimicrobiaceae_MAG_08__testmultiplegenomes.RAST.CDS.1460, Tepidimicrobiaceae_MAG_08__testmultiplegenomes.RAST.CDS.22, Tepidimicrobiaceae_MAG_08__testmultiplegenomes.RAST.CDS.1459, Tepidimicrobiaceae_MAG_08__testmultiplegenomes.RAST.CDS.23, Tepidimicrobiaceae_MAG_08__testmultiplegenomes.RAST.CDS.740, Tepidimicrobiaceae_MAG_08__testmultiplegenomes.RAST.CDS.1189, Tepidimicrobiaceae_MAG_08__testmultiplegenomes.RAST.CDS.1009, Tepidimicrobiaceae_MAG_08__testmultiplegenomes.RAST.CDS.1277, Tepidimicrobiaceae_MAG_08__testmultiplegenomes.RAST.CDS.1804, Tepidimicrobiaceae_MAG_08__testmultiplegenomes.RAST.CDS.1057, Tepidimicrobiaceae_MAG_08__testmultiplegenomes.RAST.CDS.266, Tepidimicrobiaceae_MAG_08__testmultiplegenomes.RAST.CDS.1485, Tepidimicrobiaceae_MAG_08__testmultiplegenomes.RAST.CDS.920, Tepidimicrobiaceae_MAG_08__testmultiplegenomes.RAST.CDS.165, Tepidimicrobiaceae_MAG_08__testmultiplegenomes.RAST.CDS.1469, Tepidimicrobiaceae_MAG_08__testmultiplegenomes.RAST.CDS.838, Tepidimicrobiaceae_MAG_08__testmultiplegenomes.RAST.CDS.1882, Tepidimicrobiaceae_MAG_08__testmultiplegenomes.RAST.CDS.28, Tepidimicrobiaceae_MAG_08__testmultiplegenomes.RAST.CDS.1002, Tepidimicrobiaceae_MAG_08__testmultiplegenomes.RAST.CDS.1967, Tepidimicrobiaceae_MAG_08__testmultiplegenomes.RAST.CDS.831, Tepidimicrobiaceae_MAG_08__testmultiplegenomes.RAST.CDS.1782, Tepidimicrobiaceae_MAG_08__testmultiplegenomes.RAST.CDS.1017, Tepidimicrobiaceae_MAG_08__testmultiplegenomes.RAST.CDS.1760, Tepidimicrobiaceae_MAG_08__testmultiplegenomes.RAST.CDS.1751, Tepidimicrobiaceae_MAG_08__testmultiplegenomes.RAST.CDS.1264, Tepidimicrobiaceae_MAG_08__testmultiplegenomes.RAST.CDS.1263, Tepidimicrobiaceae_MAG_08__testmultiplegenomes.RAST.CDS.1390, Tepidimicrobiaceae_MAG_08__testmultiplegenomes.RAST.CDS.547, Tepidimicrobiaceae_MAG_08__testmultiplegenomes.RAST.CDS.1722, Tepidimicrobiaceae_MAG_08__testmultiplegenomes.RAST.CDS.1912, Tepidimicrobiaceae_MAG_08__testmultiplegenomes.RAST.CDS.1270, Tepidimicrobiaceae_MAG_08__testmultiplegenomes.RAST.CDS.1271, Tepidimicrobiaceae_MAG_08__testmultiplegenomes.RAST.CDS.637, Tepidimicrobiaceae_MAG_08__testmultiplegenomes.RAST.CDS.159, Tepidimicrobiaceae_MAG_08__testmultiplegenomes.RAST.CDS.1922, Tepidimicrobiaceae_MAG_08__testmultiplegenomes.RAST.CDS.1476, Tepidimicrobiaceae_MAG_08__testmultiplegenomes.RAST.CDS.1753, Tepidimicrobiaceae_MAG_08__testmultiplegenomes.RAST.CDS.783, Tepidimicrobiaceae_MAG_08__testmultiplegenomes.RAST.CDS.538, Tepidimicrobiaceae_MAG_08__testmultiplegenomes.RAST.CDS.1157, Tepidimicrobiaceae_MAG_08__testmultiplegenomes.RAST.CDS.544, Tepidimicrobiaceae_MAG_08__testmultiplegenomes.RAST.CDS.995, Tepidimicrobiaceae_MAG_08__testmultiplegenomes.RAST.CDS.259, Tepidimicrobiaceae_MAG_08__testmultiplegenomes.RAST.CDS.1158, Tepidimicrobiaceae_MAG_08__testmultiplegenomes.RAST.CDS.258, Tepidimicrobiaceae_MAG_08__testmultiplegenomes.RAST.CDS.996

Subsystem: Transport